Model Exported from COBRA Toolbox (hongzhonglu/yeast_GEM_multi_omics_analysis): One carbon pool by folate
Organism: Saccharomyces cerevisiae S288C
8 reactions and 5 genes.

- 5,10-methylenetetrahydrofolate + H+ + NADPH => 5-methyltetrahydrofolate + NADP(+) in the cytoplasm. 5,10-methylenetetrahydrofolate reductase (NADPH), encoded by MET13 [YGL125W] or MET12 [YPL023C]. model.S(601,63) curated (PR #222)
- 5,10-methylenetetrahydrofolate + NADP(+) <=> 5,10-methenyl-THF + NADPH in the cytoplasm. methylenetetrahydrofolate dehydrogenase (NADP), encoded by ADE3 [YGR204W].
- 5,10-methenyl-THF + H2O <=> 10-formyl-THF + H+ in the cytoplasm. methenyltetrahydrofolate cyclohydrolase, encoded by ADE3 [YGR204W].
- ATP + formate + THF <=> 10-formyl-THF + ADP + phosphate in the cytoplasm. formate-tetrahydrofolate ligase, encoded by ADE3 [YGR204W].
- 5-formyltetrahydrofolic acid + ATP => 5,10-methenyl-THF + ADP + phosphate in the cytoplasm. 5-formethyltetrahydrofolate cyclo-ligase, encoded by FAU1 [YER183C].
- 5,10-methylenetetrahydrofolate + NAD => 5,10-methenyl-THF + NADH in the cytoplasm. methylenetetrahydrofolate dehydrogenase (NAD), encoded by MTD1 [YKR080W].
- 5-formyltetrahydrofolic acid + ATP => 5,10-methenyl-THF + ADP + phosphate in the cytoplasm. 5-formethyltetrahydrofolate cyclo-ligase, encoded by FAU1 [YER183C].
- 5-formyltetrahydrofolic acid + ATP + H2O => 10-formyl-THF + ADP + H+ + phosphate in the cytoplasm. 5-formyltetrahydrofolate:10-formyltetrahydrofolate isomerase, encoded by FAU1 [YER183C].

Genes: MET13, MET12, FAU1, ADE3, MTD1